A KEGG organism pathway
Organism: Pseudomonas sp. Lz4W (Prokaryotes > Bacteria > other Gammaproteobacteria > Pseudomonas)
Projected from a reference pathway through KEGG orthologs, so not all of it need apply to this organism.
Only part of this genome's gene assignments is listed here.

[Reactions]
* Acetyl phosphate <=> Acetyl-CoA. Acetyl-CoA + Orthophosphate <=> CoA + Acetyl phosphate (R00230, EC 2.3.1.8). Catalysed by phosphate acetyltransferase: B195_018305.

This pathway is Methane metabolism - Pseudomonas sp. Lz4W.
KEGG pathway pslz00680
Class: Metabolism > Energy metabolism
